Biosynthesis of secondary metabolites - Streptomyces sp. 4F (part 2 of 3)
KEGG pathway strf01110
Organism: Streptomyces sp. 4F (Prokaryotes > Bacteria > Actinomycetota > Streptomyces)
The steps and any description are KEGG's general ones. This genome's genes are matched to them by orthology.

## Trehalose biosynthesis, D-glucose-1P => trehalose (module M00565, partly present)
(6) 1-alpha-D-[(1->4)-alpha-D-Glucosyl](n-1)-alpha-D-glucopyranoside <=> alpha,alpha-Trehalose. 1-alpha-D-[(1->4)-alpha-D-Glucosyl](n-1)-alpha-D-glucopyranoside + H2O <=> alpha,alpha-Trehalose + Maltodextrin (R11256, EC 3.2.1.141). Catalysed by maltooligosyltrehalose trehalohydrolase: ASR50_27745.

## Phenylalanine biosynthesis, chorismate => phenylpyruvate => phenylalanine (module M00024, partly present)
(1) Chorismate <=> Prephenate (R01715, EC 5.4.99.5). Catalysed by chorismate mutase: ASR50_09860; chorismate mutase: ASR50_21870; chorismate mutase: ASR50_08495.
(2) Prephenate <=> Phenylpyruvate. Prephenate <=> Phenylpyruvate + H2O + CO2 (R01373, EC 4.2.1.51). Catalysed by prephenate dehydratase: ASR50_17135.
(3) Phenylpyruvate <=> L-Phenylalanine. L-Phenylalanine + 2-Oxoglutarate <=> Phenylpyruvate + L-Glutamate (R00694, EC 2.6.1.1, 2.6.1.9). Catalysed by aspartate aminotransferase: ASR50_21240; histidinol-phosphate aminotransferase: ASR50_09025, ASR50_10015, ASR50_17050.

## dTDP-L-Rha biosynthesis, Glc-1P => dTDP-L-Rha (module M00793, partly present)
(1) D-Glucose 1-phosphate <=> dTDP-glucose. dTTP + D-Glucose 1-phosphate <=> Diphosphate + dTDP-glucose (R02328, EC 2.7.7.24). Catalysed by glucose-1-phosphate thymidylyltransferase: ASR50_26725.
(2) dTDP-glucose <=> dTDP-4-oxo-6-deoxy-D-glucose. dTDP-glucose <=> dTDP-4-oxo-6-deoxy-D-glucose + H2O (R06513, EC 4.2.1.46). Catalysed by dTDP-glucose 4,6-dehydratase: ASR50_04020, ASR50_26720.
(3) dTDP-4-oxo-6-deoxy-D-glucose <=> dTDP-4-dehydro-beta-L-rhamnose (R06514, EC 5.1.3.13). Catalysed by dTDP-4-dehydrorhamnose 3,5-epimerase: ASR50_26840.
(4) dTDP-4-dehydro-beta-L-rhamnose <=> dTDP-L-rhamnose. Reaction R02777. No gene is listed for this step.

## Ergothioneine biosynthesis, bacteria, histidine => ergothioneine (module M01062, partly present)
(1) L-Glutamate + L-Cysteine => gamma-L-Glutamyl-L-cysteine. ATP + L-Glutamate + L-Cysteine <=> ADP + Orthophosphate + gamma-L-Glutamyl-L-cysteine (R00894, EC 6.3.2.2). Catalysed by glutamate---cysteine ligase: ASR50_32000.
(2) New starting compound: L-Histidine => Hercynine. L-Histidine + 3 S-Adenosyl-L-methionine + H+ <=> Hercynine + 3 S-Adenosyl-L-homocysteine (R01169, EC 2.1.1.44). Catalysed by L-histidine Nalpha-methyltransferase: ASR50_31985.
(3) gamma-L-Glutamyl-L-cysteine + Hercynine => gamma-L-Glutamyl-S-(hercyn-2-yl)-L-cysteine S-oxide. Hercynine + gamma-L-Glutamyl-L-cysteine + Oxygen <=> gamma-L-Glutamyl-S-(hercyn-2-yl)-L-cysteine S-oxide + H2O (R11013, EC 1.14.99.50). Catalysed by gamma-glutamyl hercynylcysteine S-oxide synthase: ASR50_31995.
(4) gamma-L-Glutamyl-S-(hercyn-2-yl)-L-cysteine S-oxide => S-(Hercyn-2-yl)-L-cysteine S-oxide. gamma-L-Glutamyl-S-(hercyn-2-yl)-L-cysteine S-oxide + H2O <=> S-(Hercyn-2-yl)-L-cysteine S-oxide + L-Glutamate (R11021, EC 3.5.1.118). Catalysed by gamma-glutamyl hercynylcysteine S-oxide hydrolase: ASR50_31990.
(5) S-(Hercyn-2-yl)-L-cysteine S-oxide => Ergothioneine. Reaction R11023. No gene is listed for this step.

## Zeaxanthin biosynthesis, lycopene => beta-carotene => zeaxanthin (module M01045, partly present)
(1) Lycopene <=> gamma-Carotene (R05341, EC 5.5.1.19). Catalysed by lycopene beta-cyclase: ASR50_03825.
(2) gamma-Carotene <=> beta-Carotene (R03824, EC 5.5.1.19). Catalysed by lycopene beta-cyclase: ASR50_03825.
(3) beta-Carotene <=> beta-Cryptoxanthin. Reaction R07558. No gene is listed for this step.
(4) beta-Cryptoxanthin <=> Zeaxanthin. Reaction R07559. No gene is listed for this step.

## Further reactions
- 3-Oxo-OPC8-CoA <=> OPC6-CoA. OPC6-CoA + Acetyl-CoA <=> CoA + 3-Oxo-OPC8-CoA (R07891, EC 2.3.1.16). Catalysed by acetyl-CoA acyltransferase: ASR50_06280, ASR50_27385.
- 3-Oxo-OPC6-CoA <=> OPC4-CoA. OPC4-CoA + Acetyl-CoA <=> CoA + 3-Oxo-OPC6-CoA (R07895, EC 2.3.1.16). Catalysed by acetyl-CoA acyltransferase: ASR50_06280, ASR50_27385.
- 3-Oxo-OPC4-CoA <=> (+)-7-Isojasmonic acid CoA. (+)-7-Isojasmonic acid CoA + Acetyl-CoA <=> CoA + 3-Oxo-OPC4-CoA (R07899, EC 2.3.1.16). Catalysed by acetyl-CoA acyltransferase: ASR50_06280, ASR50_27385.
- Acetyl-CoA <=> Acetoacetyl-CoA. 2 Acetyl-CoA <=> CoA + Acetoacetyl-CoA (R00238, EC 2.3.1.16, 2.3.1.9). Catalysed by acetyl-CoA C-acetyltransferase: ASR50_19890, ASR50_20675, ASR50_24460, ASR50_30325, ASR50_31100; acetyl-CoA acyltransferase: ASR50_06280, ASR50_27385.
- trans-Anhydromevalonate 5-phosphate <=> Isopentenyl phosphate. trans-Anhydromevalonate 5-phosphate <=> Isopentenyl phosphate + CO2 (R12895, EC 4.1.1.126). Catalysed by flavin prenyltransferase: ASR50_20615.
- Chorismate <=> 2-Amino-2-deoxyisochorismate. 2-Amino-2-deoxyisochorismate + L-Glutamate <=> Chorismate + L-Glutamine (R08956, EC 2.6.1.86). Catalysed by 2-amino-4-deoxychorismate synthase: ASR50_10340.
- 2-Phosphoglycolate <=> Glycolate. 2-Phosphoglycolate + H2O <=> Glycolate + Orthophosphate (R01334, EC 3.1.3.18). Catalysed by phosphoglycolate phosphatase: ASR50_18655.
- Glycolate + Oxygen <=> Glyoxylate + Hydrogen peroxide (R00475, EC 1.1.3.15). Catalysed by glycolate dehydrogenase FAD-linked subunit: ASR50_14150.
- Hydrogen peroxide <=> Oxygen. 2 Hydrogen peroxide <=> Oxygen + 2 H2O (R00009, EC 1.11.1.6). Catalysed by catalase: ASR50_04070, ASR50_23695, ASR50_33155.
- Glyoxylate + L-Glutamate <=> 2-Oxoglutarate + Glycine. Glycine + 2-Oxoglutarate <=> Glyoxylate + L-Glutamate (R00372, EC 2.6.1.-). Catalysed by 2-aminoadipate transaminase: ASR50_20400.
- Glycine <=> L-Serine. 5,10-Methylenetetrahydrofolate + Glycine + H2O <=> Tetrahydrofolate + L-Serine (R00945, EC 2.1.2.1). Catalysed by glycine hydroxymethyltransferase: ASR50_22135, ASR50_24290, ASR50_24760.
- Glycine <=> Ammonia. Glycine + Tetrahydrofolate + NAD+ <=> 5,10-Methylenetetrahydrofolate + Ammonia + CO2 + NADH + H+ (R01221, EC 1.4.1.27). Catalysed by glycine cleavage system P protein (glycine dehydrogenase): ASR50_06485; dihydrolipoyl dehydrogenase: ASR50_10625; glycine cleavage system T protein (aminomethyltransferase): ASR50_24770; glycine cleavage system H protein: ASR50_24765.
- Demethylmenaquinol <=> Menaquinol. Demethylmenaquinol + S-Adenosyl-L-methionine <=> Menaquinol + S-Adenosyl-L-homocysteine (R09736, EC 2.1.1.163). Catalysed by demethylmenaquinone methyltransferase / 2-methoxy-6-polyprenyl-1,4-benzoquinol methylase: ASR50_20895.
- 4-Hydroxybenzoate + all-trans-Polyprenyl diphosphate <=> 4-Hydroxy-3-polyprenylbenzoate. all-trans-Polyprenyl diphosphate + 4-Hydroxybenzoate <=> 4-Hydroxy-3-polyprenylbenzoate + Diphosphate (R05000, EC 2.5.1.39). Catalysed by 4-hydroxybenzoate polyprenyltransferase: ubiA (ASR50_20605).
- 4-Hydroxy-3-polyprenylbenzoate <=> 2-Polyprenylphenol. 2-Polyprenylphenol + CO2 <=> 4-Hydroxy-3-polyprenylbenzoate (R04985, EC 4.1.1.98). Catalysed by 4-hydroxy-3-polyprenylbenzoate decarboxylase: ASR50_20600; flavin prenyltransferase: ASR50_20615.
- 2-Methoxy-6-all-trans-polyprenyl-1,4-benzoquinol <=> 5-Methoxy-2-methyl-3-(all-trans-polyprenyl)benzene-1,4-diol. S-Adenosyl-L-methionine + 2-Methoxy-6-all-trans-polyprenyl-1,4-benzoquinol <=> S-Adenosyl-L-homocysteine + 5-Methoxy-2-methyl-3-(all-trans-polyprenyl)benzene-1,4-diol (R09737, EC 2.1.1.201). Catalysed by demethylmenaquinone methyltransferase / 2-methoxy-6-polyprenyl-1,4-benzoquinol methylase: ASR50_20895.
- Pretetramid <=> 6-Methylpretetramide. S-Adenosyl-L-methionine + Pretetramid <=> S-Adenosyl-L-homocysteine + 6-Methylpretetramide (R09189, EC 2.1.1.-). Catalysed by C-methyltransferase: ASR50_04950.
- D-Fructose 6-phosphate <=> D-Mannose 6-phosphate. D-Mannose 6-phosphate <=> D-Fructose 6-phosphate (R00772, EC 5.3.1.8). Catalysed by mannose-6-phosphate isomerase: ASR50_20190.
- D-Mannose 6-phosphate <=> D-Mannose 1-phosphate (R01818, EC 5.4.2.8). Catalysed by phosphomannomutase: manB (ASR50_20180), ASR50_22535; mannose-1-phosphate guanylyltransferase / phosphomannomutase: ASR50_06535.
- D-Mannose 1-phosphate <=> GDP-mannose. GTP + D-Mannose 1-phosphate <=> Diphosphate + GDP-mannose (R00885, EC 2.7.7.13). Catalysed by mannose-1-phosphate guanylyltransferase: ASR50_20125; mannose-1-phosphate guanylyltransferase / phosphomannomutase: ASR50_06535.
- L-Galactose <=> L-Galactono-1,4-lactone. L-Galactose + NAD+ <=> L-Galactono-1,4-lactone + NADH + H+ (R07675, EC 1.1.1.122). Catalysed by D-threo-aldose 1-dehydrogenase: ASR50_31815, ASR50_32045.
- Isopenicillin N <=> Penicillin N (R04147, EC 5.1.1.17). Catalysed by isopenicillin-N epimerase: ASR50_18190.
- Anthranilate <=> Anthraniloyl-CoA. ATP + Anthranilate + CoA <=> AMP + Diphosphate + Anthraniloyl-CoA (R00982, EC 6.2.1.32). Catalysed by 2-aminobenzoate-CoA ligase: ASR50_27050.
- Anthraniloyl-CoA <=> 2-Methylquinolin-4-ol. Anthraniloyl-CoA + 2 Malonyl-CoA <=> 2-Methylquinolin-4-ol + 3 CO2 + 3 CoA (R12049, EC 2.3.1.-). Catalysed by acyl carrier protein: ASR50_01485, ASR50_11565.
- Indoleglycerol phosphate <=> Indole. Indoleglycerol phosphate <=> Indole + D-Glyceraldehyde 3-phosphate (R02340, EC 4.2.1.20). Catalysed by tryptophan synthase alpha chain: ASR50_09935; tryptophan synthase beta chain: ASR50_09940.
- L-Methionine <=> S-Adenosyl-L-methionine. Orthophosphate + Diphosphate + S-Adenosyl-L-methionine <=> ATP + L-Methionine + H2O (R00177, EC 2.5.1.6). Catalysed by S-adenosylmethionine synthetase: ASR50_06965.
- L-4-Hydroxyphenylglycine + L-Arginine + L-Serine <=> Nocardicin G. 5 ATP + 3 L-4-Hydroxyphenylglycine + L-Arginine + L-Serine + H2O <=> 5 AMP + 5 Diphosphate + Nocardicin G + L-4-Hydroxyphenylglycyl-L-arginine (R10880). Catalysed by MbtH protein: ASR50_26680, ASR50_26715.
- (S)-DNPA <=> 6-Deoxydihydrokalafungin (R06695). Catalysed by enoyl reductase: ASR50_22930.
- 2-Hydroxy-5-methyl-1-naphthoate <=> 2,7-Dihydroxy-5-methyl-1-naphthoate. 2-Hydroxy-5-methyl-1-naphthoate + 2 Reduced ferredoxin + 2 H+ + Oxygen <=> 2,7-Dihydroxy-5-methyl-1-naphthoate + 2 Oxidized ferredoxin + H2O (R10796, EC 1.14.15.31). Catalysed by 2-hydroxy-5-methyl-1-naphthoate 7-hydroxylase: ASR50_18825.
- (S)-beta-Tyrosyl-[pcp] <=> (S)-3-Chloro-beta-tyrosyl-[pcp]. (S)-beta-Tyrosyl-[pcp] + FADH2 + Cl- + Oxygen + H+ <=> (S)-3-Chloro-beta-tyrosyl-[pcp] + FAD + 2 H2O (R11368, EC 1.14.19.-). Catalysed by flavin reductase: ASR50_01290, ASR50_34155.
- delta-Carotene <=> alpha-Carotene (R06962, EC 5.5.1.19). Catalysed by lycopene beta-cyclase: ASR50_03825.
- (R)-2-Aza-beta-tyrosyl-[pcp] <=> (R)-2-Aza-3-chloro-beta-tyrosyl-[pcp]. (R)-2-Aza-beta-tyrosyl-[pcp] + FADH2 + Cl- + Oxygen + H+ <=> (R)-2-Aza-3-chloro-beta-tyrosyl-[pcp] + FAD + 2 H2O (R11393, EC 1.14.19.-). Catalysed by flavin reductase: ASR50_01290, ASR50_34155.
- Fe-coproporphyrin III <=> Heme. Fe-coproporphyrin III + 2 Hydrogen peroxide <=> Heme + 2 CO2 + 4 H2O (R11522, EC 1.3.98.5). Catalysed by hydrogen peroxide-dependent heme synthase: ASR50_27480.
- L-Arogenate <=> L-Phenylalanine. L-Arogenate <=> L-Phenylalanine + H2O + CO2 (R00691, EC 4.2.1.51). Catalysed by prephenate dehydratase: ASR50_17135.
- O-Acetyl-L-serine + Hydrogen sulfide <=> L-Cysteine. O-Acetyl-L-serine + Hydrogen sulfide <=> L-Cysteine + Acetate (R00897, EC 2.5.1.47). Catalysed by cysteine synthase: ASR50_05135.
- Cadaverine => N-Hydroxycadaverine. Cadaverine + FADH2 + Oxygen <=> N-Hydroxycadaverine + FAD + H2O (R13598, EC 1.14.13.-). Catalysed by putrescine/cadaverine/1,3-diaminopropane N-hydroxylase: ASR50_13530.
- trans,trans-Farnesyl diphosphate <=> di-trans,poly-cis-Undecaprenyl diphosphate. trans,trans-Farnesyl diphosphate + 8 Isopentenyl diphosphate <=> di-trans,poly-cis-Undecaprenyl diphosphate + 8 Diphosphate (R06447, EC 2.5.1.31). Catalysed by undecaprenyl diphosphate synthase: ASR50_02100, ASR50_12115.
- trans,trans-Farnesyl diphosphate <=> (1E,4S,5E,7R)-Germacra-1(10),5-dien-11-ol. trans,trans-Farnesyl diphosphate + H2O <=> (1E,4S,5E,7R)-Germacra-1(10),5-dien-11-ol + Diphosphate (R07647, EC 4.2.3.22). Catalysed by germacradienol/geosmin synthase: ASR50_27725.
- (1E,4S,5E,7R)-Germacra-1(10),5-dien-11-ol <=> Geosmin. (1E,4S,5E,7R)-Germacra-1(10),5-dien-11-ol + H2O <=> Geosmin + Acetone (R09487, EC 4.1.99.16). Catalysed by germacradienol/geosmin synthase: ASR50_27725.
- trans,trans-Farnesyl diphosphate <=> (+)-epi-Isozizaene. trans,trans-Farnesyl diphosphate <=> (+)-epi-Isozizaene + Diphosphate (R07830, EC 4.2.3.37). Catalysed by epi-isozizaene synthase: ASR50_23820.
- Links (+)-epi-Isozizaene and (5S)-Albaflavenol. (+)-epi-Isozizaene + 2 Reduced [2Fe-2S] ferredoxin + 2 H+ + Oxygen <=> (5S)-Albaflavenol + 2 Oxidized [2Fe-2S] ferredoxin + H2O (R08851, EC 1.14.15.39). Catalysed by epi-isozizaene 5-monooxygenase / beta-farnesene synthase: ASR50_23825.
- Links (5S)-Albaflavenol and Albaflavenone. (5S)-Albaflavenol + 2 Reduced [2Fe-2S] ferredoxin + 2 H+ + Oxygen <=> Albaflavenone + 2 Oxidized [2Fe-2S] ferredoxin + 2 H2O (R08852, EC 1.14.15.39). Catalysed by epi-isozizaene 5-monooxygenase / beta-farnesene synthase: ASR50_23825.
- Links (+)-epi-Isozizaene and (5R)-Albaflavenol. (+)-epi-Isozizaene + 2 Reduced [2Fe-2S] ferredoxin + 2 H+ + Oxygen <=> (5R)-Albaflavenol + 2 Oxidized [2Fe-2S] ferredoxin + H2O (R08853, EC 1.14.15.39). Catalysed by epi-isozizaene 5-monooxygenase / beta-farnesene synthase: ASR50_23825.
- Links (5R)-Albaflavenol and Albaflavenone. (5R)-Albaflavenol + 2 Reduced [2Fe-2S] ferredoxin + 2 H+ + Oxygen <=> Albaflavenone + 2 Oxidized [2Fe-2S] ferredoxin + 2 H2O (R08854, EC 1.14.15.39). Catalysed by epi-isozizaene 5-monooxygenase / beta-farnesene synthase: ASR50_23825.
- trans,trans-Farnesyl diphosphate <=> beta-Farnesene. trans,trans-Farnesyl diphosphate <=> beta-Farnesene + Diphosphate (R08695, EC 4.2.3.47). Catalysed by epi-isozizaene 5-monooxygenase / beta-farnesene synthase: ASR50_23825.
- Acyl-carrier protein + Malonyl-CoA <=> Malonyl-[acyl-carrier protein]. Malonyl-CoA + Acyl-carrier protein <=> CoA + Malonyl-[acyl-carrier protein] (R01626, EC 2.3.1.39). Catalysed by [acyl-carrier-protein] S-malonyltransferase: ASR50_01200, ASR50_11555, ASR50_34245.
- Ultra-long-chain mono-unsaturated trans-2-enoyl-[acyl-carrier protein] <=> Ultra-long-chain mono-unsaturated acyl-[acyl-carrier protein]. Ultra-long-chain mono-unsaturated acyl-[acyl-carrier protein] + NAD+ <=> Ultra-long-chain mono-unsaturated trans-2-enoyl-[acyl-carrier protein] + NADH + H+ (R13269, EC 1.3.1.118). Catalysed by meromycolic acid enoyl-[acyl-carrier protein] reductase: ASR50_08780.
- Ultra-long-chain di-unsaturated trans-2-enoyl-[acyl-carrier protein] <=> Ultra-long-chain di-unsaturated acyl-[acyl-carrier protein]. Ultra-long-chain di-unsaturated acyl-[acyl-carrier protein] + NAD+ <=> Ultra-long-chain di-unsaturated trans-2-enoyl-[acyl-carrier protein] + NADH + H+ (R13273, EC 1.3.1.118). Catalysed by meromycolic acid enoyl-[acyl-carrier protein] reductase: ASR50_08780.
- Propanoyl-CoA + Malonyl-CoA <=> 3,5,7,9,11,13,15,17,19-Nonaoxo-henicosanoyl-[acp]. Propanoyl-CoA + 9 Malonyl-CoA + Acyl-carrier protein <=> 3,5,7,9,11,13,15,17,19-Nonaoxo-henicosanoyl-[acp] + 9 CO2 + 9 CoA (R06644, EC 2.3.1.-). Catalysed by minimal PKS ketosynthase (KS/KS alpha): ASR50_01175, ASR50_34265; minimal PKS chain-length factor (CLF/KS beta): ASR50_01170, ASR50_34270; minimal PKS acyl carrier protein: ASR50_01165, ASR50_34275.
- 7,9,12-Decaketide intermediate 4 <=> 7,9,12-Decaketide intermediate 5. 7,9,12-Decaketide intermediate 4 + NADPH + H+ <=> 7,9,12-Decaketide intermediate 5 + NADP+ (R09264, EC 1.1.1.-). Catalysed by ketoreductase: ASR50_01285, ASR50_34160.
- Acetyl-CoA <=> Malonyl-CoA. ATP + Acetyl-CoA + HCO3- <=> ADP + Orthophosphate + Malonyl-CoA (R00742, EC 6.4.1.2). Catalysed by acetyl-CoA/propionyl-CoA/long-chain acyl-CoA carboxylase, biotin carboxylase, biotin carboxyl carrier protein: ASR50_22560.
- Acetaldehyde <=> Acetate. Acetaldehyde + NAD+ + H2O <=> Acetate + NADH + H+ (R00710, EC 1.2.1.3). Catalysed by aldehyde dehydrogenase (NAD+): ASR50_08170, ASR50_14955, ASR50_22520.
- Acetate <=> Acetyl-CoA. ATP + Acetate + CoA <=> AMP + Diphosphate + Acetyl-CoA (R00235, EC 6.2.1.1). Catalysed by acetyl-CoA synthetase: ASR50_15155, ASR50_28330.
- Propanoyl-CoA + Acetyl-CoA <=> 2-Methylacetoacetyl-CoA. Propanoyl-CoA + Acetyl-CoA <=> CoA + 2-Methylacetoacetyl-CoA (R00927, EC 2.3.1.16). Catalysed by acetyl-CoA acyltransferase: ASR50_06280, ASR50_27385.
- cis-beta-D-Glucosyl-2-hydroxycinnamate <=> cis-2-Hydroxycinnamate. cis-beta-D-Glucosyl-2-hydroxycinnamate + H2O <=> cis-2-Hydroxycinnamate + D-Glucose (R04998, EC 3.2.1.21). Catalysed by beta-glucosidase: ASR50_25670; beta-glucosidase: ASR50_02775, ASR50_12225, ASR50_13605, ASR50_29615, ASR50_33495.
- Malonyl-CoA <=> Dodecanoyl-[acyl-carrier protein]. Malonyl-CoA + Acetyl-CoA <=> Dodecanoyl-[acyl-carrier protein] (R11671). Catalysed by 3-oxoacyl-[acyl-carrier protein] reductase: ASR50_06160, ASR50_06360, ASR50_08785, ASR50_08885, fabG (ASR50_20670), ASR50_28650, ASR50_29625; [acyl-carrier-protein] S-malonyltransferase: ASR50_01200, ASR50_11555, ASR50_34245.
- L-Aspartate <=> Oxaloacetate. L-Aspartate + 2-Oxoglutarate <=> Oxaloacetate + L-Glutamate (R00355, EC 2.6.1.1). Catalysed by aspartate aminotransferase: ASR50_21240.
- Phosphoenolpyruvate + Glycerone <=> Pyruvate + Glycerone phosphate (R01012, EC 2.7.1.121). Catalysed by phosphoenolpyruvate---glycerone phosphotransferase subunit DhaK: ASR50_04755.
- Glycerone phosphate <=> sn-Glycerol 1-phosphate. sn-Glycerol 1-phosphate + NAD+ <=> Glycerone phosphate + NADH + H+ (R05679, EC 1.1.1.261). Catalysed by glycerol-1-phosphate dehydrogenase [NAD(P)+]: ASR50_30430.
- Glycerone phosphate <=> sn-Glycerol 1-phosphate. sn-Glycerol 1-phosphate + NADP+ <=> Glycerone phosphate + NADPH + H+ (R05680, EC 1.1.1.261). Catalysed by glycerol-1-phosphate dehydrogenase [NAD(P)+]: ASR50_30430.
- Pyruvate <=> Phosphoenolpyruvate. ATP + Pyruvate <=> ADP + Phosphoenolpyruvate (R00200, EC 2.7.1.40). Catalysed by pyruvate kinase: ASR50_09840, ASR50_24560.
- Pyruvate <=> Acetyl-CoA. Pyruvate + CoA + NAD+ <=> Acetyl-CoA + CO2 + NADH + H+ (R00209, EC 1.2.1.104). Catalysed by pyruvate dehydrogenase E1 component: ASR50_10640, ASR50_11460; dihydrolipoyl dehydrogenase: ASR50_10625; pyruvate dehydrogenase E2 component (dihydrolipoyllysine-residue acetyltransferase): ASR50_10630.
- Pyruvate <=> Acetyl-CoA. 2 Reduced ferredoxin + Acetyl-CoA + CO2 + 2 H+ <=> 2 Oxidized ferredoxin + Pyruvate + CoA (R01196, EC 1.2.7.11). Catalysed by 2-oxoglutarate/2-oxoacid ferredoxin oxidoreductase subunit alpha: ASR50_21080; 2-oxoglutarate/2-oxoacid ferredoxin oxidoreductase subunit beta: ASR50_21075.
- Oxaloacetate <=> Phosphoenolpyruvate. GTP + Oxaloacetate <=> GDP + Phosphoenolpyruvate + CO2 (R00431, EC 4.1.1.32). Catalysed by phosphoenolpyruvate carboxykinase (GTP): ASR50_22735.
- Oxaloacetate <=> Phosphoenolpyruvate. ITP + Oxaloacetate <=> IDP + Phosphoenolpyruvate + CO2 (R00726, EC 4.1.1.32). Catalysed by phosphoenolpyruvate carboxykinase (GTP): ASR50_22735.
- 4-Coumarate <=> 4-Hydroxystyrene. 4-Coumarate <=> 4-Hydroxystyrene + CO2 (R02952, EC 4.1.1.102). Catalysed by flavin prenyltransferase: ASR50_20615.
- Sinapyl alcohol <=> Syringyl lignin (R03919, EC 1.11.1.21). Catalysed by catalase-peroxidase: ASR50_03660.
- (S)-4-Hydroxymandelate <=> 4-Hydroxyphenylglyoxylate. (S)-4-Hydroxymandelate + Oxygen <=> 4-Hydroxyphenylglyoxylate + Hydrogen peroxide (R06633, EC 1.1.3.46). Catalysed by 4-hydroxymandelate oxidase: ASR50_31315.
- L-Tyrosine <=> 3-(4-Hydroxyphenyl)pyruvate. L-Tyrosine + 2-Oxoglutarate <=> 3-(4-Hydroxyphenyl)pyruvate + L-Glutamate (R00734, EC 2.6.1.1, 2.6.1.9). Catalysed by aspartate aminotransferase: ASR50_21240; histidinol-phosphate aminotransferase: ASR50_09025, ASR50_10015, ASR50_17050.
- Coniferyl alcohol <=> Guaiacyl lignin (R02596, EC 1.11.1.21). Catalysed by catalase-peroxidase: ASR50_03660.
- 4-Coumaryl alcohol <=> p-Hydroxyphenyl lignin (R04007, EC 1.11.1.21). Catalysed by catalase-peroxidase: ASR50_03660.
- all-trans-Neurosporene <=> beta-Zeacarotene (R04801, EC 5.5.1.19). Catalysed by lycopene beta-cyclase: ASR50_03825.
- Isopentenyl diphosphate + Geranyl diphosphate <=> 2-cis,6-trans-Farnesyl diphosphate. Geranyl diphosphate + Isopentenyl diphosphate <=> 2-cis,6-trans-Farnesyl diphosphate + Diphosphate (R08528, EC 2.5.1.68). Catalysed by short-chain Z-isoprenyl diphosphate synthase: ASR50_22945.
- Dimethylallyl diphosphate <=> tRNA containing 6-isopentenyladenosine. Dimethylallyl diphosphate + tRNA adenine <=> Diphosphate + tRNA containing 6-isopentenyladenosine (R01122, EC 2.5.1.75). Catalysed by tRNA dimethylallyltransferase: ASR50_26185.
- Dimethylallyl diphosphate <=> 1-Hydroxy-2-methyl-2-butenyl 4-diphosphate. Dimethylallyl diphosphate + 2 Oxidized ferredoxin + H2O <=> 1-Hydroxy-2-methyl-2-butenyl 4-diphosphate + 2 Reduced ferredoxin + 2 H+ (R08210, EC 1.17.7.4). Catalysed by 4-hydroxy-3-methylbut-2-en-1-yl diphosphate reductase: ASR50_23070.
- Chorismate <=> 3-[(1-Carboxyvinyl)oxy]benzoate. Chorismate <=> 3-[(1-Carboxyvinyl)oxy]benzoate + H2O (R10666, EC 4.2.1.151). Catalysed by chorismate dehydratase: ASR50_20695.
- 3-[(1-Carboxyvinyl)oxy]benzoate <=> 6-Amino-6-deoxyfutalosine. S-Adenosyl-L-methionine + 3-[(1-Carboxyvinyl)oxy]benzoate + H2O <=> 6-Amino-6-deoxyfutalosine + L-Methionine + HCO3- (R10667, EC 2.5.1.120). Catalysed by aminodeoxyfutalosine synthase: ASR50_20625.
- Dehypoxanthine futalosine <=> Cyclic dehypoxanthine futalosine. Dehypoxanthine futalosine + S-Adenosyl-L-methionine <=> Cyclic dehypoxanthine futalosine + 5'-Deoxyadenosine + L-Methionine (R08588, EC 1.21.98.1). Catalysed by cyclic dehypoxanthinyl futalosine synthase: ASR50_20880.
- Cyclic dehypoxanthine futalosine <=> 1,4-Dihydroxy-6-naphthoate. Cyclic dehypoxanthine futalosine <=> 1,4-Dihydroxy-6-naphthoate + Glycerone (R08589, EC 4.1.99.29). Catalysed by 5,8-dihydroxy-2-naphthoate synthase: ASR50_18670.
- Menaquinone <=> Menaquinol. Menaquinone + H+ + NADH <=> Menaquinol + NAD+ (R02964, EC 1.6.5.2). Catalysed by NAD(P)H dehydrogenase (quinone): ASR50_01610; NAD(P)H dehydrogenase (quinone): ASR50_21070, ASR50_21325.
- 6-Amino-6-deoxyfutalosine <=> Futalosine. 6-Amino-6-deoxyfutalosine + H2O <=> Futalosine + Ammonia (R10695, EC 3.5.4.40). Catalysed by aminodeoxyfutalosine deaminase: ASR50_25585.
- Futalosine <=> Dehypoxanthine futalosine. Futalosine + H2O <=> Dehypoxanthine futalosine + Hypoxanthine (R08587, EC 3.2.2.26). Catalysed by futalosine hydrolase: ASR50_18675.
- 2,3-Dihydroxybenzoate <=> Enterochelin. 6 ATP + 3 2,3-Dihydroxybenzoate + 3 L-Serine <=> Enterochelin + 6 AMP + 6 Diphosphate (R07644, EC 6.3.2.14). Catalysed by enterobactin synthetase component D / holo-[acyl-carrier protein] synthase: ASR50_01425, ASR50_30020.
- Phylloquinol <=> Phylloquinone. Phylloquinone + NADH + H+ <=> Phylloquinol + NAD+ (R03816, EC 1.6.5.2). Catalysed by NAD(P)H dehydrogenase (quinone): ASR50_01610; NAD(P)H dehydrogenase (quinone): ASR50_21070, ASR50_21325.
- L-Valine <=> 3-Methyl-2-oxobutanoic acid. L-Valine + Pyruvate <=> 3-Methyl-2-oxobutanoic acid + L-Alanine (R01215, EC 2.6.1.66). Catalysed by alanine-synthesizing transaminase: ASR50_22780, ASR50_28560.
- L-Valine <=> 3-Methyl-2-oxobutanoic acid. L-Valine + H2O + NAD+ <=> 3-Methyl-2-oxobutanoic acid + Ammonia + NADH + H+ (R01434, EC 1.4.1.23). Catalysed by valine dehydrogenase (NAD+): ASR50_17700.
- 2-Oxoglutarate <=> Succinyl-CoA. 2 Reduced ferredoxin + Succinyl-CoA + CO2 + 2 H+ <=> 2 Oxidized ferredoxin + 2-Oxoglutarate + CoA (R01197, EC 1.2.7.11, 1.2.7.3). Catalysed by 2-oxoglutarate/2-oxoacid ferredoxin oxidoreductase subunit alpha: ASR50_21080; 2-oxoglutarate/2-oxoacid ferredoxin oxidoreductase subunit beta: ASR50_21075.
- 2-Oxoglutarate <=> Succinyl-CoA. 2-Oxoglutarate + CoA + NAD+ <=> Succinyl-CoA + CO2 + NADH + H+ (R08549, EC 1.2.1.105). Catalysed by dihydrolipoyl dehydrogenase: ASR50_10625; multifunctional 2-oxoglutarate metabolism enzyme: kgd (ASR50_24030).
- L-Glutamate <=> 2-Oxoglutarate. 2 L-Glutamate + NADP+ <=> L-Glutamine + 2-Oxoglutarate + NADPH + H+ (R00114, EC 1.4.1.13). Catalysed by glutamate synthase (NADPH) large chain: ASR50_09885; glutamate synthase (NADPH) small chain: gltD (ASR50_09635), gltD (ASR50_09880).
- L-Glutamate <=> L-Glutamyl 5-phosphate. ATP + L-Glutamate <=> ADP + L-Glutamyl 5-phosphate (R00239, EC 2.7.2.11). Catalysed by glutamate 5-kinase: ASR50_12480.
- L-Glutamate <=> N-Acetyl-L-glutamate. Acetyl-CoA + L-Glutamate <=> CoA + N-Acetyl-L-glutamate (R00259, EC 2.3.1.1). Catalysed by amino-acid N-acetyltransferase: ASR50_14765; glutamate N-acetyltransferase / amino-acid N-acetyltransferase: ASR50_07520; N-acetylglutamate synthase: ASR50_23310.
- N-Acetyl-L-glutamate <=> N-Acetyl-L-glutamate 5-phosphate. ATP + N-Acetyl-L-glutamate <=> ADP + N-Acetyl-L-glutamate 5-phosphate (R02649, EC 2.7.2.8). Catalysed by acetylglutamate kinase: ASR50_07515.
- L-Glutamate + L-Aspartate 4-semialdehyde <=> 2-Oxoglutarate + L-2,4-Diaminobutanoate (R06977, EC 2.6.1.76). Catalysed by diaminobutyrate-2-oxoglutarate transaminase: ASR50_09075.
- Links L-2,4-Diaminobutanoate and 1,3-Diaminopropane. L-2,4-Diaminobutanoate <=> 1,3-Diaminopropane + CO2 (R07650, EC 4.1.1.86). Catalysed by L-2,4-diaminobutyrate decarboxylase: ASR50_13525.
- Uroporphyrinogen I <=> Coproporphyrinogen I. Uroporphyrinogen I <=> Coproporphyrinogen I + 4 CO2 (R04972, EC 4.1.1.37). Catalysed by uroporphyrinogen decarboxylase: ASR50_27420.
- Coproporphyrinogen III <=> Coproporphyrin III. Coproporphyrinogen III + 3 Oxygen <=> Coproporphyrin III + 3 Hydrogen peroxide (R04178, EC 1.3.3.15). Catalysed by protoporphyrinogen/coproporphyrinogen III oxidase: ASR50_27475.
- Protoporphyrin <=> Magnesium protoporphyrin. ATP + Protoporphyrin + Magnesium cation + H2O <=> ADP + Orthophosphate + Magnesium protoporphyrin + 2 H+ (R03877, EC 6.6.1.1). Catalysed by magnesium chelatase subunit D: ASR50_08980.
- Heme <=> Heme O. Heme + H2O + trans,trans-Farnesyl diphosphate <=> Heme O + Diphosphate (R07411, EC 2.5.1.141). Catalysed by heme o synthase: ASR50_09395.
- Heme O <=> Heme A. Heme O + H2O + 2 Acceptor <=> Heme A + 2 Reduced acceptor (R07412, EC 1.17.99.9). Catalysed by heme a synthase: ASR50_09375.
- Heme <=> Biliverdin. Heme + 6 Reduced ferredoxin + 3 Oxygen + 6 H+ <=> Biliverdin + Fe2+ + CO + 6 Oxidized ferredoxin + 3 H2O (R11579, EC 1.14.15.20). Catalysed by heme oxygenase (biliverdin-producing, ferredoxin): ASR50_10990.
- 3-Phospho-D-glycerate <=> 3-Phospho-D-glyceroyl phosphate. ATP + 3-Phospho-D-glycerate <=> ADP + 3-Phospho-D-glyceroyl phosphate (R01512, EC 2.7.2.3). Catalysed by phosphoglycerate kinase: pgk (ASR50_09490).
- 3-Phospho-D-glycerate <=> 3-Phosphonooxypyruvate. 3-Phospho-D-glycerate + NAD+ <=> 3-Phosphonooxypyruvate + NADH + H+ (R01513, EC 1.1.1.95). Catalysed by D-3-phosphoglycerate dehydrogenase / 2-oxoglutarate reductase: ASR50_24980.
- L-Serine <=> Pyruvate. L-Serine <=> Pyruvate + Ammonia (R00220, EC 4.3.1.17, 4.3.1.19). Catalysed by L-serine dehydratase: ASR50_24755; threonine dehydratase: ASR50_04420, ASR50_22675.
- L-Serine <=> O-Phospho-L-serine. O-Phospho-L-serine + H2O <=> L-Serine + Orthophosphate (R00582, EC 3.1.3.3). Catalysed by phosphoserine phosphatase: ASR50_08755.
- O-Phospho-L-serine <=> 3-Phosphonooxypyruvate. O-Phospho-L-serine + 2-Oxoglutarate <=> 3-Phosphonooxypyruvate + L-Glutamate (R04173, EC 2.6.1.52). Catalysed by phosphoserine aminotransferase: ASR50_18820.
- L-Serine <=> L-Cysteine. L-Serine + Hydrogen sulfide <=> L-Cysteine + H2O (R00891, EC 4.2.1.22). Catalysed by cystathionine beta-synthase: ASR50_19900.
- L-Serine <=> L-Cystathionine. L-Serine + L-Homocysteine <=> L-Cystathionine + H2O (R01290, EC 4.2.1.22). Catalysed by cystathionine beta-synthase: ASR50_19900.
- L-Cystathionine <=> L-Cysteine. L-Cystathionine + H2O <=> L-Cysteine + Ammonia + 2-Oxobutanoate (R01001, EC 4.4.1.1). Catalysed by cystathionine gamma-lyase: ASR50_16985.
- L-Cystathionine <=> L-Homocysteine. L-Cystathionine + H2O <=> L-Homocysteine + Ammonia + Pyruvate (R01286, EC 4.4.1.13). Catalysed by cysteine-S-conjugate beta-lyase: ASR50_32660.
- L-Homocysteine <=> L-Methionine. 5-Methyltetrahydrofolate + L-Homocysteine <=> Tetrahydrofolate + L-Methionine (R00946, EC 2.1.1.13). Catalysed by 5-methyltetrahydrofolate--homocysteine methyltransferase: ASR50_07920.
- 2-(2'-Methylthio)ethylmalic acid <=> 3-(2'-Methylthio)ethylmalic acid (R08620, EC 4.2.1.170). Catalysed by 3-isopropylmalate/(R)-2-methylmalate dehydratase large subunit: ASR50_25185.
- 2-Oxo-5-methylthiopentanoic acid <=> Homomethionine. 2-Oxo-5-methylthiopentanoic acid + L-Amino acid <=> Homomethionine + 2-Oxo acid (R08622, EC 2.6.1.-). Catalysed by branched-chain amino acid aminotransferase: ASR50_07320, ASR50_25015.
- L-Homocysteine <=> L-Methionine. 5-Methyltetrahydropteroyltri-L-glutamate + L-Homocysteine <=> Tetrahydropteroyltri-L-glutamate + L-Methionine (R04405, EC 2.1.1.14). Catalysed by 5-methyltetrahydropteroyltriglutamate--homocysteine methyltransferase: ASR50_31590.
- L-Homocysteine <=> L-Methionine. S-Methyl-L-methionine + L-Homocysteine <=> 2 L-Methionine (R11063, EC 2.1.1.10). Catalysed by homocysteine S-methyltransferase: ASR50_27970.
- D-Glycerate <=> 2-Phospho-D-glycerate. D-Glycerate + ATP <=> 2-Phospho-D-glycerate + ADP (R08572, EC 2.7.1.165). Catalysed by glycerate 2-kinase: ASR50_29005.
- 2-Phospho-D-glycerate <=> Phosphoenolpyruvate. 2-Phospho-D-glycerate <=> Phosphoenolpyruvate + H2O (R00658, EC 4.2.1.11). Catalysed by enolase 1/2/3: eno (ASR50_19790).
- 2-Phospho-D-glycerate <=> 3-Phospho-D-glycerate (R01518, EC 5.4.2.11). Catalysed by 2,3-bisphosphoglycerate-dependent phosphoglycerate mutase: ASR50_18320.
- Ammonia <=> L-Glutamine. L-Glutamine + H2O <=> L-Glutamate + Ammonia (R00256, EC 3.5.1.2, 6.3.5.5). Catalysed by carbamoyl-phosphate synthase large subunit: carB; carbamoyl-phosphate synthase small subunit: ASR50_07005; phosphoribosylformylglycinamidine synthase subunit PurQ / glutaminase: ASR50_17655.
- L-Proline <=> (S)-1-Pyrroline-5-carboxylate. L-Proline + NAD+ <=> (S)-1-Pyrroline-5-carboxylate + NADH + H+ (R01248, EC 1.5.1.2). Catalysed by pyrroline-5-carboxylate reductase: ASR50_14610.
- L-Proline <=> (S)-1-Pyrroline-5-carboxylate. L-Proline + NADP+ <=> (S)-1-Pyrroline-5-carboxylate + NADPH + H+ (R01251, EC 1.5.1.2). Catalysed by pyrroline-5-carboxylate reductase: ASR50_14610.
- L-Proline <=> (S)-1-Pyrroline-5-carboxylate. L-Proline + Quinone <=> (S)-1-Pyrroline-5-carboxylate + Hydroquinone (R01253, EC 1.5.5.2). Catalysed by proline dehydrogenase: ASR50_25000.
- ATP + Glycerol <=> ADP + sn-Glycerol 3-phosphate (R00847, EC 2.7.1.30). Catalysed by glycerol kinase: glpK (ASR50_06605), glpK (ASR50_07935), glpK (ASR50_09695).
- Links sn-Glycerol 3-phosphate and Glycerol. sn-Glycerol 3-phosphate + H2O <=> Glycerol + Orthophosphate (R00841, EC 3.1.3.21). Catalysed by glycerol-1-phosphatase: ASR50_08620.
- Links D-Glyceraldehyde and D-Glycerate. D-Glyceraldehyde + NAD+ + H2O <=> D-Glycerate + NADH + H+ (R01752, EC 1.2.1.3). Catalysed by aldehyde dehydrogenase (NAD+): ASR50_08170, ASR50_14955, ASR50_22520.
- CDP-diacylglycerol <=> Phosphatidylserine. CDP-diacylglycerol + L-Serine <=> CMP + Phosphatidylserine (R01800, EC 2.7.8.8). Catalysed by CDP-diacylglycerol---serine O-phosphatidyltransferase: ASR50_29010.
